One subsystem of AGORA2 Salmonella enterica subsp enterica serovar Montevideo str 29N, a genome-scale metabolic model of Salmonella enterica subsp enterica serovar Montevideo str 29N, version 2.01: 38 reactions and 37 genes.

1. R07384
   CMP + 2 H+ + Plasmenylethanolamine <-> 1-Alkenyl-2-acylglycerol + CDP-ethanolamine(1-)  (cytosol)
   Genes: SEEM29N_RS43570 or WP_000964138.1
   MetaNetX MNXR17268

2. Ethanolamine ammonia-lyase, EC 4.3.1.7
   Ethanolamine -> Acetaldehyde + Ammonium  (cytosol)
   Genes: (WP_000769990.1 or SEEM29N_RS33225) or SEEM29N_RS33220 or (WP_000423763.1 or SEEM29N_RS38640)
   Rhea 15316; KEGG R00749; MetaNetX MNXR97968

3. Ethanolamine phosphorylase, EC 4.99.1.-
   Ethanolamine + phosphate -> (2-Aminoethyl)phosphonate + Hydrogen peroxide  (cytosol)
   Genes: SEEM29N_RS25045 or SEEM29N_RS41235
   MetaNetX MNXR15609

4. glucosamine-1-phosphate N-acetyltransferase, EC 2.3.1.157
   Acetyl-CoA + D-Glucosamine 1-phosphate -> N-Acetyl-D-glucosamine 1-phosphate + CoA + H+  (cytosol)
   Genes: 763920.3.208_5_4.peg
   MetaNetX MNXR2417

5. glutamine synthetase (uaaAgld), EC 6.3.1.2
   ATP + Ammonium + Undecaprenyl-diphospho-N-acetylmuramoyl-(N-acetylglucosamine)-L-alanyl-D-glutamyl-L-lysyl-D-alanyl-D-alanine -> ADP + H+ + phosphate + Undecaprenyl-diphospho-N-acetylmuramoyl-(N-acetylglucosamine)-L-alanyl-D-glutaminyl-L-lysyl-D-alanyl-D-alanine  (cytosol)
   Genes: SEEM29N_RS23285
   MetaNetX MNXR83019

6. Hexadecanoyl(palmitoyl)-glycerol-3-phosphate O-acyltransferase
   Glycerol 3-phosphate + fa6coa,Iso-C16:0 CoA Isohexadecanoyl-CoA <-> 1-hexadecanoyl-sn-glycerol 3-phosphate + CoA  (cytosol)
   Genes: (SEEM29N_RS27965 or WP_001272785.1) or (SEEM29N_RS31150 and SEEM29N_RS27225)
   MetaNetX MNXR80496

7. phosphoglucosamine mutase, EC 5.4.2.10
   D-Glucosamine 1-phosphate <-> D-Glucosamine 6-phosphate  (cytosol)
   Genes: 763920.3.3086_3.peg
   MetaNetX MNXR4183

8. Stearoyl-glycerol-3-phosphate O-acyltransferase
   Glycerol 3-phosphate + Stearoyl-CoA (n-C18:0CoA) -> 1-octadecanoyl-sn-glycerol 3-phosphate + CoA  (cytosol)
   Genes: (WP_001272785.1 or SEEM29N_RS27965) or (SEEM29N_RS27225 and SEEM29N_RS31150)
   MetaNetX MNXR92341

9. Tetradecanoyl-CoA(myristoyl)-glycerol-3-phosphate O-acyltransferase
   Glycerol 3-phosphate + Tetradecanoyl-CoA (n-C14:0CoA) <-> 1-tetradecanoyl-sn-glycerol 3-phosphate + CoA  (cytosol)
   Genes: (WP_001272785.1 or SEEM29N_RS27965) or (SEEM29N_RS27225 and SEEM29N_RS31150)
   MetaNetX MNXR28660

10. dTDP-4-amino-4,6-dideoxy-D-glucose transaminase, EC 2.6.1.59
   dTDP-4-dehydro-6-deoxy-alpha-D-glucose(2-) + L-glutamate -> 2-Oxoglutarate + dTDP-4-amino-4,6-dideoxy-D-galactose  (cytosol)
   Genes: SEEM29N_RS24735
   MetaNetX MNXR76035

11. dTDP-4-amino-4,6-dideoxy-D-glucose acetyltransferase, EC 2.3.1.210
   Acetyl-CoA + dTDP-4-amino-4,6-dideoxy-D-galactose -> CoA + dTDP-4-acetamido-4,6-dideoxy-D-galactose + H+  (cytosol)
   Genes: SEEM29N_RS24740
   MetaNetX MNXR94268

12. DTDP-4-Dehydrorhamnose 3, 5-Epimerase, EC 5.1.3.13
   dTDP-4-dehydro-6-deoxy-alpha-D-glucose(2-) -> dTDP-4-dehydro-6-deoxy-L-mannose(2-)  (cytosol)
   MetaNetX MNXR74752

13. myristoyl-lipoteichoic acid synthesis (n=24), linked, N-acetylglucosamine substituted, EC 2.7.8.-
   Myristoyllipoteichoic acid (n=24), linked, unsubstituted + 24 UDP-N-acetyl-alpha-D-glucosamine(2-) <-> 24 H+ + Myristoyllipoteichoic acid (n=24), linked, N-acetyl-D-glucosamine + 24 UDP  (cytosol)
   Genes: SEEM29N_RS24765
   MetaNetX MNXR67455

14. palmitoyl-lipoteichoic acid synthesis (n=24), linked, N-acetylglucosamine substituted, EC 2.7.8.-
   Palmitoyllipoteichoic acid (n=24), linked, unsubstituted + 24 UDP-N-acetyl-alpha-D-glucosamine(2-) <-> 24 H+ + Palmitoyllipoteichoic acid (n=24), linked, N-acetyl-D-glucosamine + 24 UDP  (cytosol)
   Genes: SEEM29N_RS24765
   MetaNetX MNXR67454

15. stearoyl-lipoteichoic acid synthesis (n=24), linked, N-acetylglucosamine substituted, EC 2.7.8.-
   Stearoyllipoteichoic acid (n=24), linked, unsubstituted + 24 UDP-N-acetyl-alpha-D-glucosamine(2-) <-> 24 H+ + Stearoyllipoteichoic acid (n=24), linked, N-acetyl-D-glucosamine + 24 UDP  (cytosol)
   Genes: SEEM29N_RS24765
   MetaNetX MNXR67456

16. anteisopentadecanoyl-lipoteichoic acid synthesis (n=24), linked, N-acetylglucosamine substituted, EC 2.7.8.-
   Anteisopentadecanoyllipoteichoic acid (n=24), linked, unsubstituted + 24 UDP-N-acetyl-alpha-D-glucosamine(2-) <-> Anteisopentadecanoyllipoteichoic acid (n=24), linked, N-acetyl-D-glucosamine + 24 H+ + 24 UDP  (cytosol)
   Genes: SEEM29N_RS24765
   MetaNetX MNXR67461

17. anteisoheptadecanoyl-lipoteichoic acid synthesis (n=24), linked, N-acetylglucosamine substituted, EC 2.7.8.-
   Anteisoheptadecanoyllipoteichoic acid (n=24), linked, unsubstituted + 24 UDP-N-acetyl-alpha-D-glucosamine(2-) <-> Anteisoheptadecanoyllipoteichoic acid (n=24), linked, N-acetyl-D-glucosamine + 24 H+ + 24 UDP  (cytosol)
   Genes: SEEM29N_RS24765
   MetaNetX MNXR67458

18. isotetradecanoyl-lipoteichoic acid synthesis (n=24), linked, N-acetylglucosamine substituted, EC 2.7.8.-
   Isotetradecanoyllipoteichoic acid (n=24), linked, unsubstituted + 24 UDP-N-acetyl-alpha-D-glucosamine(2-) <-> 24 H+ + Isotetradecanoyllipoteichoic acid (n=24), linked, N-acetyl-D-glucosamine + 24 UDP  (cytosol)
   Genes: SEEM29N_RS24765
   MetaNetX MNXR67459

19. isopentadecanoyl-lipoteichoic acid synthesis (n=24), linked, N-acetylglucosamine substituted, EC 2.7.8.-
   Isopentadecanoyllipoteichoic acid (n=24), linked, unsubstituted + 24 UDP-N-acetyl-alpha-D-glucosamine(2-) <-> 24 H+ + Isopentadecanoyllipoteichoic acid (n=24), linked, N-acetyl-D-glucosamine + 24 UDP  (cytosol)
   Genes: SEEM29N_RS24765
   MetaNetX MNXR67460

20. isohexadecanoyl-lipoteichoic acid synthesis (n=24), linked, N-acetylglucosamine substituted, EC 2.7.8.-
   Isohexadecanoyllipoteichoic acid (n=24), linked, unsubstituted + 24 UDP-N-acetyl-alpha-D-glucosamine(2-) <-> 24 H+ + Isohexadecanoyllipoteichoic acid (n=24), linked, N-acetyl-D-glucosamine + 24 UDP  (cytosol)
   Genes: SEEM29N_RS24765
   MetaNetX MNXR67462

21. isoheptadecanoyl-lipoteichoic acid synthesis (n=24), linked, N-acetylglucosamine substituted, EC 2.7.8.-
   Isoheptadecanoyllipoteichoic acid (n=24), linked, unsubstituted + 24 UDP-N-acetyl-alpha-D-glucosamine(2-) <-> 24 H+ + Isoheptadecanoyllipoteichoic acid (n=24), linked, N-acetyl-D-glucosamine + 24 UDP  (cytosol)
   Genes: SEEM29N_RS24765
   MetaNetX MNXR67457

22. UDP-N-acetylenolpyruvoylglucosamine reductase, EC 1.1.1.158
   H+ + NADPH + UDP-N-acetyl-3-O-(1-carboxyvinyl)-D-glucosamine -> NADP+ + UDP-N-acetylmuramate  (cytosol)
   Genes: SEEM29N_RS27785 or WP_001016645.1
   MetaNetX MNXR55988

23. UDP-N-acetylmuramoyl-L-alanine synthetase, EC 6.3.2.8
   L-alanine + ATP + UDP-N-acetylmuramate -> ADP + H+ + phosphate + UDP-N-acetylmuramoyl-L-alanine  (cytosol)
   Genes: SEEM29N_RS43590 or (WP_000919210.1 or WP_000167222.1)
   MetaNetX MNXR55986

24. UDP-N-acetylmuramoyl-L-alanyl-D-glutamate synthetase, EC 6.3.2.9
   ATP + D-Glutamate + UDP-N-acetylmuramoyl-L-alanine -> ADP + H+ + phosphate + UDP-N-acetylmuramoyl-L-alanyl-D-glutamate  (cytosol)
   Genes: SEEM29N_RS43575
   MetaNetX MNXR5205

25. UDP-N-acetylmuramoyl-L-alanyl-D-glutamate:L-lysine ligase
   ATP + L-lysine + UDP-N-acetylmuramoyl-L-alanyl-D-glutamate <-> ADP + H+ + phosphate + UDP-N-acetylmuramoyl-L-alanyl-alpha-D-glutamyl-L-lysine  (cytosol)
   Genes: WP_001528060.1 or SEEM29N_RS26475

26. UDP-N-acetylmuramoyl-L-alanyl-D-glutamyl-meso-2,6-diaminopimelate synthetase, EC 6.3.2.13
   meso-2,6-Diaminoheptanedioate + ATP + UDP-N-acetylmuramoyl-L-alanyl-D-glutamate -> ADP + H+ + phosphate + UDP-N-acetylmuramoyl-L-alanyl-D-gamma-glutamyl-meso-2,6-diaminopimelate  (cytosol)
   Genes: SEEM29N_RS43560
   MetaNetX MNXR5186

27. UDP-N-acetylmuramoyl-L-alanyl-D-glutamyl-meso-2,6-diaminopimeloyl-D-alanyl-D-alanine synthetase, EC 6.3.2.15
   D-Alanyl-D-alanine + ATP + UDP-N-acetylmuramoyl-L-alanyl-D-gamma-glutamyl-meso-2,6-diaminopimelate -> ADP + H+ + phosphate + UDP-N-acetylmuramoyl-L-alanyl-D-glutamyl-meso-2,6-diaminopimeloyl-D-alanyl-D-alanine  (cytosol)
   MetaNetX MNXR5251

28. phospho-N-acetylmuramoyl-pentapeptide-transferase (meso-2,6-diaminopimelate), EC 2.7.8.13
   Undecaprenyl phosphate + UDP-N-acetylmuramoyl-L-alanyl-D-glutamyl-meso-2,6-diaminopimeloyl-D-alanyl-D-alanine -> Undecaprenyl-diphospho-N-acetylmuramoyl-L-alanyl-D-glutamyl-meso-2,6-diaminopimeloyl-D-alanyl-D-alanine + UMP  (cytosol)
   Genes: WP_000964138.1 or SEEM29N_RS43570
   MetaNetX MNXR4101

29. UDP-N-acetylglucosamine-N-acetylmuramyl-(pentapeptide)pyrophosphoryl-undecaprenol N-acetylglucosamine transferase, EC 2.4.1.227
   UDP-N-acetyl-alpha-D-glucosamine(2-) + Undecaprenyl-diphospho-N-acetylmuramoyl-L-alanyl-D-glutamyl-meso-2,6-diaminopimeloyl-D-alanyl-D-alanine -> H+ + Undecaprenyl-diphospho-N-acetylmuramoyl-(N-acetylglucosamine)-L-ala-D-glu-meso-2,6-diaminopimeloyl-D-ala-D-ala + UDP  (cytosol)
   Genes: WP_000016613.1 or SEEM29N_RS43585
   MetaNetX MNXR55985

30. glutamine synthetase (uaagmda), EC 6.3.1.2
   ATP + Ammonium + Undecaprenyl-diphospho-N-acetylmuramoyl-(N-acetylglucosamine)-L-ala-D-glu-meso-2,6-diaminopimeloyl-D-ala-D-ala -> ADP + H+ + phosphate + Undecaprenyl-diphospho-N-acetylmuramoyl-(N-acetylglucosamine)-L-alanyl-D-glutaminyl-meso-2,6-diaminopimeloyl-D-alanyl-D-alanine  (cytosol)
   Genes: SEEM29N_RS23285
   MetaNetX MNXR83021

31. Peptidoglycan subunit synthesis
   Peptidoglycan polymer (n-1 subunits) + H+ + Undecaprenyl-diphospho-N-acetylmuramoyl-(N-acetylglucosamine)-L-ala-D-glu-meso-2,6-diaminopimeloyl-D-ala-D-ala -> Peptidoglycan polymer (n subunits) + CO2 + Undecaprenyl diphosphate  (cytosol)
   Genes: SEEM29N_RS44205 or SEEM29N_RS36870
   MetaNetX MNXR67415

32. undecaprenyl-diphosphatase, EC 3.6.1.27
   H2O + Undecaprenyl diphosphate -> H+ + phosphate + Undecaprenyl phosphate  (cytosol)
   Genes: WP_001281933.1 or SEEM29N_RS27215 or WP_001531378.1
   MetaNetX MNXR55989

33. UDP-N-acetylglucosamine:undecaprenylphosphate N-acetylglucosamine -1-phosphate transferase, EC 2.7.8.33
   UDP-N-acetyl-alpha-D-glucosamine(2-) + Undecaprenyl phosphate -> UMP + Undecaprenyl diphospho N-acetyl-glucosamine  (cytosol)
   Genes: SEEM29N_RS24765
   MetaNetX MNXR81467

34. phospho-N-acetylmuramoyl-pentapeptide-transferase (gamma-glutamate), EC 2.7.8.13
   UDP-N-acetylmuramoyl-L-alanyl-gamma-D-glutamyl-L-lysyl-D-alanyl-D-alanine + Undecaprenyl phosphate -> Undecaprenyl-diphospho-N-acetylmuramoyl-L-alanyl-gamma-D-glutamyl-L-lysyl-D-alanyl-D-alanine + UMP  (cytosol)
   Genes: SEEM29N_RS43570 or WP_000964138.1
   MetaNetX MNXR55822

35. UDP-N-acetylglucosamine-N-acetylmuramyl-(pentapeptide)pyrophosphoryl-undecaprenol N-acetylglucosamine transferase, EC 2.4.1.227
   Undecaprenyl-diphospho-N-acetylmuramoyl-L-alanyl-gamma-D-glutamyl-L-lysyl-D-alanyl-D-alanine + UDP-N-acetyl-alpha-D-glucosamine(2-) -> H+ + Undecaprenyl-diphospho-N-acetylmuramoyl-(N-acetylglucosamine)-L-alanyl-gamma-D-glutamyl-L-lysyl-D-alanyl-D-alanine + UDP  (cytosol)
   Genes: WP_000016613.1 or SEEM29N_RS43585
   MetaNetX MNXR55984

36. glutamine synthetase (uaaGgla), EC 6.3.1.2
   ATP + Ammonium + Undecaprenyl-diphospho-N-acetylmuramoyl-(N-acetylglucosamine)-L-alanyl-gamma-D-glutamyl-L-lysyl-D-alanyl-D-alanine -> ADP + H+ + phosphate + Undecaprenyl-diphospho-N-acetylmuramoyl-(N-acetylglucosamine)-L-alanyl-D-isoglutaminyl-L-lysyl-D-alanyl-D-alanine  (cytosol)
   Genes: SEEM29N_RS23285
   MetaNetX MNXR83020

37. Undecaprenyl diphosphate synthase, EC 2.5.1.31
   Farnesyl diphosphate + 8 Isopentenyl diphosphate -> 8 Diphosphate + Undecaprenyl diphosphate  (cytosol)
   Genes: SEEM29N_RS44330
   MetaNetX MNXR55990

38. URFGTT, EC 2.1.1.-
   2-Octaprenyl-6-methoxy-1,4-benzoquinone + S-Adenosyl-L-methionine -> 2-Octaprenyl-3-methyl-6-methoxy-1,4-benzoquinone + S-Adenosyl-L-homocysteine + H+  (cytosol)
   Genes: 763920.3.280_13.peg
   MetaNetX MNXR56039

Subsystem: Cell wall biosynthesis